Citrate cycle (TCA cycle) - Campylobacter jejuni 32488
KEGG pathway cjz00020
Organism: Campylobacter jejuni 32488 (Prokaryotes > Bacteria > Campylobacterota > Campylobacter)
Projected from a reference pathway through KEGG orthologs, so not all of it need apply to this organism.
Class: Metabolism > Carbohydrate metabolism

[Citrate cycle, first carbon oxidation, oxaloacetate => 2-oxoglutarate (module M00010, complete in this genome)]
1) Oxaloacetate + Acetyl-CoA <=> Citrate. Citrate + CoA <=> Acetyl-CoA + H2O + Oxaloacetate (R00351, EC 2.3.3.1). Catalysed by citrate synthase: gltA (M635_04110).
2) Citrate <=> Isocitrate. Citrate <=> cis-Aconitate + H2O (R01325, EC 4.2.1.3). Catalysed by aconitate hydratase 2 / 2-methylisocitrate dehydratase: M635_08460. Then: Isocitrate <=> cis-Aconitate + H2O (R01900, EC 4.2.1.3). Catalysed by aconitate hydratase 2 / 2-methylisocitrate dehydratase: M635_08460. Alternatively: Citrate <=> Isocitrate (R01324, EC 4.2.1.3). Catalysed by aconitate hydratase 2 / 2-methylisocitrate dehydratase: M635_08460.
3) Isocitrate => 2-Oxoglutarate. Isocitrate + NADP+ <=> Oxalosuccinate + NADPH + H+ (R01899, EC 1.1.1.42). Catalysed by isocitrate dehydrogenase: M635_07000. Then: Oxalosuccinate <=> 2-Oxoglutarate + CO2 (R00268, EC 1.1.1.42). Catalysed by isocitrate dehydrogenase: M635_07000. Alternatively: Isocitrate + NADP+ <=> 2-Oxoglutarate + CO2 + NADPH + H+ (R00267, EC 1.1.1.42). Catalysed by isocitrate dehydrogenase: M635_07000.

[Citrate cycle (TCA cycle, Krebs cycle) (module M00009, partly present)]
1) Acetyl-CoA + Oxaloacetate <=> Citrate. Reaction R00351 (gltA), as in step 1 of module M00010.
2) Citrate <=> Isocitrate. Reaction R01325 (M635_08460), as in step 2 of module M00010. Then: Reaction R01900 (M635_08460), as in step 2 of module M00010. Alternatively: Reaction R01324 (M635_08460), as in step 2 of module M00010.
3) Isocitrate => 2-Oxoglutarate. Reaction R01899 (M635_07000), as in step 3 of module M00010. Then: Reaction R00268 (M635_07000), as in step 3 of module M00010. Alternatively: Reaction R00267 (M635_07000), as in step 3 of module M00010.
4) 2-Oxoglutarate + Enzyme N6-(lipoyl)lysine => [Dihydrolipoyllysine-residue succinyltransferase] S-succinyldihydrolipoyllysine. Reaction R00621 then R03316 or R01700. No gene is listed for this step.
5) [Dihydrolipoyllysine-residue succinyltransferase] S-succinyldihydrolipoyllysine <=> Succinyl-CoA + Enzyme N6-(dihydrolipoyl)lysine. Reaction R02570. No gene is listed for this step.
6) Enzyme N6-(dihydrolipoyl)lysine <=> Enzyme N6-(lipoyl)lysine. Reaction R07618. No gene is listed for this step.
  Alternative to steps 4-5: 2-Oxoglutarate <=> Succinyl-CoA. 2 Reduced ferredoxin + Succinyl-CoA + CO2 + 2 H+ <=> 2 Oxidized ferredoxin + 2-Oxoglutarate + CoA (R01197, EC 1.2.7.11, 1.2.7.3). Catalysed by 2-oxoglutarate/2-oxoacid ferredoxin oxidoreductase subunit alpha: M635_07025; 2-oxoglutarate/2-oxoacid ferredoxin oxidoreductase subunit beta: M635_07030; 2-oxoglutarate ferredoxin oxidoreductase subunit delta: oorD (M635_07020); 2-oxoglutarate ferredoxin oxidoreductase subunit gamma: oorC (M635_07035).
7) Succinyl-CoA <=> Succinate. ATP + Succinate + CoA <=> ADP + Orthophosphate + Succinyl-CoA (R00405, EC 6.2.1.5). Catalysed by succinyl-CoA synthetase alpha subunit: M635_07015; succinyl-CoA synthetase beta subunit: sucC (M635_07010).
8) Succinate <=> Fumarate. Quinone + Succinate <=> Hydroquinone + Fumarate (R02164, EC 1.3.5.1). Catalysed by succinate dehydrogenase flavoprotein subunit: M635_06355; succinate dehydrogenase iron-sulfur subunit: M635_06535; succinate dehydrogenase cytochrome b subunit: M635_06540; succinate dehydrogenase iron-sulfur subunit: frdB (M635_06360); succinate dehydrogenase subunit C: M635_06350.
9) Fumarate <=> (S)-Malate. (S)-Malate <=> Fumarate + H2O (R01082, EC 4.2.1.2). Catalysed by fumarate hydratase, class II: fumC (M635_02520).
10) (S)-Malate => Oxaloacetate. (S)-Malate + NAD+ <=> Oxaloacetate + NADH + H+ (R00342, EC 1.1.1.37). Catalysed by malate dehydrogenase: M635_07005. Alternatively: (S)-Malate + Quinone <=> Oxaloacetate + Hydroquinone (R00361, EC 1.1.5.4). Catalysed by malate dehydrogenase (quinone): M635_06275.

[Further reactions]
  Pyruvate <=> Acetyl-CoA. 2 Reduced ferredoxin + Acetyl-CoA + CO2 + 2 H+ <=> 2 Oxidized ferredoxin + Pyruvate + CoA (R01196, EC 1.2.7.1, 1.2.7.11). Catalysed by 2-oxoglutarate/2-oxoacid ferredoxin oxidoreductase subunit alpha: M635_07025; 2-oxoglutarate/2-oxoacid ferredoxin oxidoreductase subunit beta: M635_07030; pyruvate-ferredoxin/flavodoxin oxidoreductase: M635_03075.
  Oxaloacetate => Phosphoenolpyruvate. ATP + Oxaloacetate <=> ADP + Phosphoenolpyruvate + CO2 (R00341, EC 4.1.1.49). Catalysed by phosphoenolpyruvate carboxykinase (ATP): M635_00120.
  Pyruvate => Oxaloacetate. ATP + Pyruvate + HCO3- <=> ADP + Orthophosphate + Oxaloacetate (R00344, EC 6.4.1.1). Catalysed by pyruvate carboxylase subunit A: M635_00650; pyruvate carboxylase subunit B: M635_00125.

[Modules complete in this genome]
  Citrate cycle, first carbon oxidation, oxaloacetate => 2-oxoglutarate (M00010)
  Gluconeogenesis, oxaloacetate => fructose-6P (M00003)
  Pyruvate oxidation, pyruvate => acetyl-CoA (M00307)
